Pyrimidine metabolism in Mycoplasmoides pneumoniae 85138
Subsystem of 1263760.3 (emmamglass/PATHGENN), a genome-scale metabolic model of Mycoplasmoides pneumoniae 85138. It holds 45 reactions and 18 genes.
The model file names no subsystems; reactions are grouped by the subsystem or pathway that their identifiers have in BiGG, VMH, KEGG or MetaCyc, so a group may be only a fragment of its pathway.
Gene identifiers with a prefix, such as upr:UP3_c0081, appear to be sequence matches in KEGG and can belong to other species.

reaction | equation | compartment | EC | gene rule | PMID
CARBPSYN-RXN | L-Glutamine + H2CO3 + H2O + 2 ATP → 2 ADP + Phosphate + L-Glutamate + 2 H+ + Carbamoylphosphate | cytosol | 6.3.5.5 | haxi:HAALTHF_04080n | -
2',3'-Cyclic UMP 3'-nucleotidohydrolase | 2',3'-Cyclic UMP + H2O ⇌ 3'-UMP + H+ | cytosol | 3.1.4.16 | upr:UP3_c0081 | -
3'-nucleotidase (3'-UMP) | H2O + 3'-UMP → Phosphate + Uridine | cytosol | 3.1.3.6 | upr:UP3_c0081 | -
Cytidine Deaminase | Cytidine + H2O + H+ ⇌ Uridine + NH3 | cytosol | 3.5.4.5 | mpn:MPN065 | -
ITP:uridine 5'-phosphotransferase | ITP + Uridine ⇌ H+ + IDP + UMP | cytosol | 2.7.1.48 | mpn:MPN561 | -
ITP:cytidine 5'-phosphotransferase | ITP + Cytidine ⇌ CMP + H+ + IDP | cytosol | 2.7.1.48 | mpn:MPN561 | -
Ump Kinase | UMP + ATP + H+ ⇌ ADP + UDP | cytosol | 2.7.4.14, 2.7.4.22, 2.7.4.4 | mpm:MPNA6320 or mpm:MPNA4760 | -
Rxnqt-4150 | H2O + UMP → Phosphate + Uridine | cytosol | 3.1.3.5 | upr:UP3_c0081 | -
dUTP:uridine 5'-phosphotransferase | dUTP + Uridine ⇌ H+ + UMP + dUDP | cytosol | 2.7.1.48 | mpn:MPN561 | -
dGTP:uridine 5'-phosphotransferase | dGTP + Uridine ⇌ H+ + UMP + dGDP | cytosol | 2.7.1.48 | mpn:MPN561 | -
GTP:uridine 5'-phosphotransferase | GTP + Uridine ⇌ GDP + H+ + UMP | cytosol | 2.7.1.48 | mpn:MPN561 | -
UTP:uridine 5'-phosphotransferase | UTP + Uridine ⇌ UDP + H+ + UMP | cytosol | 2.7.1.48 | mpn:MPN561 | -
dCTP:uridine 5'-phosphotransferase | Uridine + dCTP ⇌ H+ + UMP + dCDP | cytosol | 2.7.1.48 | mpn:MPN561 | -
dTTP:uridine 5'-phosphotransferase | Uridine + TTP ⇌ H+ + UMP + dTDP | cytosol | 2.7.1.48 | mpn:MPN561 | -
ATP:uridine 5'-phosphotransferase | ATP + Uridine ⇌ ADP + H+ + UMP | cytosol | 2.7.1.48 | mpn:MPN561 | -
dATP:uridine 5'-phosphotransferase | dATP + Uridine ⇌ H+ + UMP + dADP | cytosol | 2.7.1.48 | mpn:MPN561 | -
dATP:cytidine 5'-phosphotransferase | dATP + Cytidine ⇌ CMP + H+ + dADP | cytosol | 2.7.1.48 | mpn:MPN561 | -
Thymidylate Kinase | dTMP + ATP + H+ ⇌ dTDP + ADP | cytosol | 2.7.4.12, 2.7.4.13, 2.7.4.9 | mpn:MPN006 | -
dTTP:cytidine 5'-phosphotransferase | TTP + Cytidine ⇌ CMP + H+ + dTDP | cytosol | 2.7.1.48 | mpn:MPN561 | -
2'-Deoxycytidine diphosphate:oxidized-thioredoxin 2'-oxidoreductase | CDP + trdrd ⇌ dCDP + H2O + trdox | cytosol | 1.17.4.1 | mpn:MPN324 or pzi:CWO85_01355 or mpn:MPN322 | -
dCTP:cytidine 5'-phosphotransferase | dCTP + Cytidine ⇌ CMP + H+ + dCDP | cytosol | 2.7.1.48 | mpn:MPN561 | -
Cytidylate Kinase | ATP + H+ + dCMP ⇌ ADP + dCDP | cytosol | 2.7.4.14, 2.7.4.25 | mpm:MPNA4760 | -
2'-Deoxyuridine 5'-diphosphate:oxidized-thioredoxin | trdrd + UDP ⇌ dUDP + trdox + H2O | cytosol | 1.17.4.1 | mpn:MPN324 or pzi:CWO85_01355 or mpn:MPN322 | -
ATP:dUMP phosphotransferase | dUMP + ATP + H+ ⇌ ADP + dUDP | cytosol | 2.7.4.4, 2.7.4.9 | mpn:MPN006 | -
dUTP:cytidine 5'-phosphotransferase | dUTP + Cytidine ⇌ CMP + H+ + dUDP | cytosol | 2.7.1.48 | mpn:MPN561 | -
Thioredoxin Reductase (Nadph) | NADPH + H+ + trdox ⇌ NADP + trdrd | cytosol | 1.6.4.5, 1.8.1.9 | mkn:MKAN_27165 or mpn:MPN240 | -
dGTP:cytidine 5'-phosphotransferase | dGTP + Cytidine ⇌ CMP + H+ + dGDP | cytosol | 2.7.1.48 | mpn:MPN561 | -
Cytidine-5'-Monophosphate Phosphohydrolase | H2O + CMP → Phosphate + Cytidine | cytosol | 3.1.3.5, 3.1.3.91 | upr:UP3_c0081 | -
UTP:cytidine 5'-phosphotransferase | UTP + Cytidine ⇌ UDP + CMP + H+ | cytosol | 2.7.1.48 | mpn:MPN561 | -
ATP:cytidine 5'-phosphotransferase | ATP + Cytidine ⇌ ADP + CMP + H+ | cytosol | 2.7.1.-, 2.7.1.213, 2.7.1.48 | mpn:MPN561 | -
GTP:cytidine 5'-phosphotransferase | GTP + Cytidine ⇌ GDP + CMP + H+ | cytosol | 2.7.1.-, 2.7.1.48 | mpn:MPN561 | -
2',3'-Cyclic CMP 3'-nucleotidohydrolase | 2',3'-Cyclic CMP + H2O ⇌ 3'-CMP + H+ | cytosol | 3.1.4.16 | upr:UP3_c0081 | -
3'-nucleotidase (3'-cMP) | H2O + 3'-CMP → Phosphate + Cytidine | cytosol | 3.1.3.6 | upr:UP3_c0081 | -
Cytidylate Kinase | ATP + CMP + H+ ⇌ ADP + CDP | cytosol | 2.7.4.14, 2.7.4.25 | mpm:MPNA4760 | -
deoxyuridine:orthophosphate 2-deoxy-D-ribosyltransferase | Deoxyuridine + Phosphate ⇌ Uracil + deoxyribose-1-phosphate | cytosol | 2.4.2.1, 2.4.2.23, 2.4.2.3 | mpn:MPN062 or mpn:MPN064 | -
UMP diphosphorylase | Uracil + PRPP → PPi + H+ + UMP | cytosol | 2.4.2.9 | mpn:MPN033 | -
Thymidine:Phosphate Deoxy-Alpha-D-Ribosyltransferase | Phosphate + Thymidine ⇌ Thymine + deoxyribose-1-phosphate | cytosol | 2.4.2.2, 2.4.2.4 | mpn:MPN064 | -
ATP:deoxycitidine 5'-phosphotransferase | Deoxycytidine + ATP ⇌ dCMP + ADP + H+ | cytosol | 2.7.1.145, 2.7.1.74 | mpm:MPNA3860 | -
5'-Nucleotidase (Dcmp) | H2O + dCMP → Phosphate + Deoxycytidine | cytosol | 3.1.3.-, 3.1.3.5 | upr:UP3_c0081 | -
Deoxycytidine aminohydrolase | H2O + H+ + Deoxycytidine ⇌ NH3 + Deoxyuridine | cytosol | 3.5.4.14, 3.5.4.5 | mpn:MPN065 | -
ATP:deoxyuridine 5'-phosphotransferase | ATP + Deoxyuridine ⇌ ADP + H+ + dUMP | cytosol | 2.7.1.21 | mpm:MPNA0440 | -
5'-Nucleotidase (Dump) | H2O + dUMP → Phosphate + Deoxyuridine | cytosol | 3.1.3.5 | upr:UP3_c0081 | -
5,10-Methylenetetrahydrofolate:dUMP C-methyltransferase | 5-10-Methylenetetrahydrofolate + dUMP → dTMP + Dihydrofolate | cytosol | 2.1.1.45 | mpm:MPNA3200 | -
5'-nucleotidase (dTMP) | H2O + dTMP → Thymidine + Phosphate | cytosol | 3.1.3.35, 3.1.3.5 | upr:UP3_c0081 | -
ATP:thymidine 5'-phosphotransferase | Thymidine + ATP ⇌ dTMP + ADP + H+ | cytosol | 2.7.1.21 | mpm:MPNA0440 | -